One subsystem of AGORA2 Escherichia coli KTE46, a genome-scale metabolic model of Escherichia coli KTE46, version 2.01: 3 reactions and 5 genes.

1. 3alpha,7alpha,24-trihydroxy-5beta-cholestanoyl-CoA oxidoreductase (NAD)
   25(S)-trihydroxycoprostanoyl-CoA + NAD+ <-> 3a,7a-Dihydroxy-5b-24-oxocholestanoyl-CoA + H+ + NADH  (cytosol)
   Genes: A1S1_RS11585 or A1S1_RS03775

2. 11-Deoxycorticosterone ketol-isomerase
   11-deoxycorticosterone <-> 20-Hydroxy-3-oxopregn-4-en-21-al  (cytosol)
   Genes: WP_000724164.1 or A1S1_RS09190

3. Steryl-Sulfatase, EC 3.1.6.2
   3beta-hydroxyandrost-5-en-17-one 3-sulfate(1-) + H2O -> 3beta-hydroxyandrost-5-en-17-one + H+ + sulfate  (cytosol)
   Genes: A1S1_RS04650
   KEGG R03404; MetaNetX MNXR104605

Genes: A1S1_RS11585, A1S1_RS03775, WP_000724164.1, A1S1_RS09190, A1S1_RS04650

Subsystem: Steroid metabolism